One subsystem of 1262888.0 (lanl/friendlyNets), a genome-scale metabolic model of Eubacterium sp. CAG:274: 7 reactions and 12 genes.
The model file names no subsystems; reactions are grouped by the subsystem or pathway that their identifiers have in BiGG, VMH, KEGG or MetaCyc, so a group may be only a fragment of its pathway.

- CoA + 2-Oxobutyrate <=> Formate + Propionyl-CoA in the cytosol. propanoyl-CoA:formate C-propanoyltransferase (EC 2.3.1.-, 2.3.1.54), encoded by CDC21524.1 or CDC21522.1.
- Phosphate + Propionyl-CoA <=> Propionyl phosphate + CoA in the cytosol. propanoyl-CoA:phosphate propanoyltransferase (EC 2.3.1.-, 2.3.1.222, 2.3.1.8), encoded by CDC19960.1.
- Glycerone-phosphate => 2-Oxopropanal + Phosphate in the cytosol. glycerone-phosphate phosphate-lyase (methylglyoxal-forming) (EC 4.2.3.3), encoded by CDC20911.1.
- NADPH + H+ + 2-Oxopropanal <=> Acetol + NADP in the cytosol. aldose reductase (methylglyoxal) (EC 1.1.1.-), encoded by CDC18416.1 or CDC20388.1.
- 1,2-Propanediol + NAD <=> L-Lactaldehyde + NADH + H+ in the cytosol. Propane-1,2-diol:NAD+ oxidoreductase (EC 1.1.1.77), encoded by CDC21500.1 or CDC20335.1.
- Propanal + NADH + H+ <=> Optal + NAD in the cytosol. Propane-1,3-diol:NAD+ 1-oxidoreductase (EC 1.1.1.1, 1.1.1.202), encoded by CDC18547.1 or CDC21261.1.
- CoA + 2-Oxobutyrate + 2 Oxidizedferredoxin => CO2 + H+ + Propionyl-CoA + 2 Reducedferredoxin in the cytosol. 2-oxobutanoate:ferredoxin 2-oxidoreductase (CoA-propanoylating) (EC 1.2.7.1, 1.2.7.2), encoded by CDC18926.1 or CDC18927.1 or CDC18926.1 or CDC18927.1.

Subsystem: Propanoate metabolism